Pathway: DNA replication - Leclercia sp. W6
KEGG pathway ley03030
Organism: Leclercia sp. W6 (Prokaryotes > Bacteria > Enterobacteria > Leclercia)
Projected from a reference pathway through KEGG orthologs, so not all of it need apply to this organism.
Class: Genetic Information Processing > Replication and repair

A complex network of interacting proteins and enzymes is required for DNA replication. Generally, DNA replication follows a multistep enzymatic pathway. At the DNA replication fork, a DNA helicase (DnaB or MCM complex) precedes the DNA synthetic machinery and unwinds the duplex parental DNA in cooperation with the SSB or RPA. On the leading strand, replication occurs continuously in a 5 to 3 direction, whereas on the lagging strand, DNA replication occurs discontinuously by synthesis and joining of short Okazaki fragments. In prokaryotes, the leading strand replication apparatus consists of a DNA polymerase (pol III core), a sliding clamp (beta), and a clamp loader (gamma delta complex). The DNA primase (DnaG) is needed to form RNA primers. Normally, during replication of the lagging-strand DNA template, an RNA primer is removed either by an RNase H or by the 5 to 3 exonuclease activity of DNA pol I, and the DNA ligase joins the Okazaki fragments. In eukaryotes, three DNA polymerases (alpha, delta, and epsilon) have been identified. DNA primase forms a permanent complex with DNA polymerase alpha. PCNA and RFC function as a clamp and a clamp loader. FEN 1 and RNase H1 remove the RNA from the Okazaki fragments and DNA ligase I joins the DNA.

Genes:
- DVA43_03755: DNA polymerase III subunit theta [K02345; EC 2.7.7.7]
- DVA43_07015: hypothetical protein [K02345; EC 2.7.7.7]
- DVA43_13410: DNA polymerase III subunit epsilon [K02342; EC 2.7.7.7]
- DVA43_13575: DNA polymerase III subunit alpha [K02337; EC 2.7.7.7]
- DVA43_12495: DNA polymerase III subunit gamma/tau [K02343; EC 2.7.7.7]
- DVA43_09050: DNA polymerase III subunit delta' [K02341; EC 2.7.7.7]
- DVA43_11610: DNA polymerase III subunit delta [K02340; EC 2.7.7.7]
- DVA43_14585: DNA polymerase III subunit psi [K02344; EC 2.7.7.7]
- DVA43_20620: DNA polymerase III subunit chi [K02339; EC 2.7.7.7]
- DVA43_17865: DNA polymerase III subunit beta [K02338; EC 2.7.7.7]
- DVA43_16275: replicative DNA helicase DnaB [K02314; EC 5.6.2.3]
- DVA43_21885: DNA primase [K02316; EC 2.7.7.101]
- DVA43_16240: single-stranded DNA-binding protein SSB1 [K03111]
- DVA43_13415: ribonuclease HI [K03469; EC 3.1.26.4]
- DVA43_13580: ribonuclease HII [K03470; EC 3.1.26.4]
- DVA43_18180: DNA polymerase I [K02335; EC 2.7.7.7]
- DVA43_01210: NAD-dependent DNA ligase LigA [K01972; EC 6.5.1.2]
- DVA43_17135: NAD-dependent DNA ligase LigB [K01972; EC 6.5.1.2]
